AGORA2 Escherichia coli PA28: Unassigned
Organism: Escherichia coli PA28
5 reactions and 3 genes.

1. Propanoate:CoA ligase (AMP-forming) irreversible
   ATP + H+ + Propionate -> Propinol adenylate + Diphosphate  (cytosol)
   Genes: ECPA28_RS01380

2. Propinol Adenylate:Coa Ligase (AMP-Forming) Ec:6.2.1.17 Ec:6.2.1.1
   Propinol adenylate + CoA <-> AMP + H+ + Propanoyl-CoA  (cytosol)
   Genes: ECPA28_RS01380
   MetaNetX MNXR5630

3. ATP:(R)-Glycerate 3-Phosphotransferase Ec:2.7.1.31
   ATP + D-glycerate -> 3-Phospho-D-glycerate + ADP + H+  (cytosol)
   Genes: ECPA28_RS21915
   MetaNetX MNXR2756

4. Isocitrate:NADP+ Oxidoreductase (Decarboxylating) Ec:1.1.1.42
   Isocitrate + NADP+ <-> oxalatosuccinate(3-) + H+ + NADPH  (cytosol)
   Genes: ECPA28_RS17565
   KEGG R01899; MetaNetX MNXR105340

5. Oxalosuccinate:NADP+ Oxidoreductase (Decarboxylating) Ec:1.1.1.42
   oxalatosuccinate(3-) + H+ -> 2-Oxoglutarate + CO2  (cytosol)
   Genes: ECPA28_RS17565
   KEGG R00268; MetaNetX MNXR105305